One subsystem of SRR9222120.asm1 (Gibbons-Lab/2021_microbiome_course_data), a genome-scale metabolic model of an organism or community that the file does not name: 49 reactions and 62 genes.
The model file names no subsystems; reactions are grouped by the subsystem or pathway that their identifiers have in BiGG, VMH, KEGG or MetaCyc, so a group may be only a fragment of its pathway.

- Calcium [cytosol] + H+ [periplasm] → Calcium [periplasm] + H+ [cytosol]. Calcium (Ca+2) transport out via proton antiport (periplasm), encoded by k141_25_61.
- Calcium [cytosol] + Sodium [periplasm] ⇌ Calcium [periplasm] + Sodium [cytosol]. Calcium / sodium antiporter (1:1), encoded by k141_73_14.
- ATP [cytosol] + Copper [cytosol] + H2O [cytosol] → ADP [cytosol] + Copper [periplasm] + H+ [cytosol] + Phosphate [cytosol]. Copper (Cu+2) ABC transporter (periplasm) (EC 3.6.3.4), encoded by k141_65_106 or k141_65_89.
- ATP [cytosol] + Fe2+ [periplasm] + H2O [cytosol] → ADP [cytosol] + Fe2+ [cytosol] + H+ [cytosol] + Phosphate [cytosol]. Iron (II) transport via ABC system (periplasm), encoded by k141_144_211 or k141_3_200 or k141_73_76.
- ATP [cytosol] + Fe(III)dicitrate [periplasm] + H2O [cytosol] → ADP [cytosol] + 2 Citrate [cytosol] + Iron (Fe3+) [cytosol] + H+ [cytosol] + Phosphate [cytosol]. Iron transport from ferric-dicitrate via ABC system (periplasm), encoded by k141_150_31 or (k141_65_10 and k141_65_11) or (k141_70_42 and k141_70_44) or (k141_70_43 and k141_70_44) or (k141_150_33 and k141_65_48 and k141_65_49).
- ATP [cytosol] + Fe-enterobactin [periplasm] + H2O [cytosol] → ADP [cytosol] + Fe-enterobactin [cytosol] + H+ [cytosol] + Phosphate [cytosol]. Fe-enterobactin transport via ABC system (periplasm) (EC 3.6.3.34), encoded by (k141_150_31 and k141_150_32 and k141_150_33) or (k141_150_31 and k141_150_32 and k141_150_33 and k141_150_34) or (k141_150_31 and k141_150_33 and k141_150_34 and k141_65_49).
- 2 Fe-enterobactin + Reduced riboflavin → 2 Enterochelin + 2 Fe2+ + 2 H+ + Riboflavin C17H20N4O6 in the cytosol. Fe-enterobactin reduction (Fe(III)-unloading), no gene assigned.
- Enterochelin [periplasm] + H+ [periplasm] → Enterochelin [extracellular space] + H+ [cytosol]. Enterochelin transport (secretion periplasm), no gene assigned.
- 4 Fe2+ + 4 H+ + O2 → 4 Iron (Fe3+) + 2 H2O in the periplasm. Ferroxidase (EC 1.16.3.1), no gene assigned.
- ATP [cytosol] + Iron (Fe3+) [periplasm] + H2O [cytosol] → ADP [cytosol] + Iron (Fe3+) [cytosol] + H+ [cytosol] + Phosphate [cytosol]. Iron (III) transport via ABC system (periplasm to cytoplasm) (EC 3.6.3.30), encoded by k141_3_200 or k141_54_24 or (k141_138_117 and k141_3_200).
- Hydrogen sulfide + 2 O2 → 2 H+ + Sulfate in the cytosol. Hydrogen sulfide oxidation, spontaneous (no gene).
- ATP [cytosol] + H2O [cytosol] + Mercury charged 2 [cytosol] → ADP [cytosol] + H+ [cytosol] + Mercury charged 2 [periplasm] + Phosphate [cytosol]. Mercury (Hg+2) ABC transporter (periplasm), encoded by k141_65_106.
- Magnesium [periplasm] → Magnesium [cytosol]. Magnesium (+2) transport in via diffusion, encoded by k141_3_152.
- ATP [cytosol] + H2O [cytosol] + Magnesium [periplasm] → ADP [cytosol] + H+ [cytosol] + Magnesium [cytosol] + Phosphate [cytosol]. Magnesium (Mg+2) ABC transporter (ubtake, periplasm) (EC 3.6.3.2), encoded by k141_12_6 or (k141_3_152 and k141_65_5).
- H+ [periplasm] + Sodium [cytosol] → H+ [cytosol] + Sodium [periplasm]. Sodium transport out via proton antiport (cytoplasm to periplasm), encoded by k141_138_128 or k141_3_40 or k141_8_37.
- Ammonium [periplasm] ⇌ Ammonium [cytosol]. Ammonia reversible transport (periplasm), encoded by k141_53_27 (can also be spontaneous).
- O2 [periplasm] ⇌ O2 [cytosol]. O2 transport via diffusion (periplasm), spontaneous (no gene).
- Phosphate [cytosol] → Phosphate [periplasm]. Phosphate export via facillated diffusion (periplasm), encoded by k141_103_31.
- ATP [cytosol] + H2O [cytosol] + Phosphate [periplasm] → ADP [cytosol] + H+ [cytosol] + 2 Phosphate [cytosol]. Phosphate transport via ABC system (uptake, periplasm) (EC 3.6.3.27), encoded by (k141_73_88 and k141_73_89) or (k141_73_87 and k141_73_88 and k141_73_89) or (k141_73_86 and k141_73_87 and k141_73_88 and k141_73_89).
- ATP [cytosol] + H2O [cytosol] + Salmochelin-S4-Fe-III [periplasm] → ADP [cytosol] + H+ [cytosol] + Phosphate [cytosol] + Salmochelin-S4-Fe-III [cytosol]. Salmochelin S4 Fe III transport via ABC system periplasm, encoded by (k141_150_31 and k141_150_32 and k141_150_33 and k141_150_34) or (k141_150_31 and k141_150_33 and k141_150_34 and k141_65_49).
- Reduced riboflavin + 2 Salmochelin-S4-Fe-III → 2 Fe2+ + 4 H+ + Riboflavin C17H20N4O6 + 2 Salmochelin-S4 in the cytosol. Salmochelin S4 Fe III reduction Fe III unloading, no gene assigned.
- H+ [periplasm] + Salmochelin-S4 [periplasm] → H+ [cytosol] + Salmochelin-S4 [extracellular space]. Salmochelin S4 transport secretion periplasm, no gene assigned.
- Selenite [extracellular space] ⇌ Selenite [cytosol]. Selenite transport via diffusion, cytosol, no gene assigned.
- ATP [cytosol] + H2O [cytosol] + Selenate [periplasm] → ADP [cytosol] + H+ [cytosol] + Phosphate [cytosol] + Selenate [cytosol]. Selenatenate transport via ABC system (periplasm), encoded by k141_73_69 or (k141_103_30 and k141_13_44) or (k141_13_44 and k141_73_69) or (k141_26_59 and k141_70_24).
- Selenate [extracellular space] ⇌ Selenate [cytosol]. SELt, no gene assigned.
- 2 H+ [periplasm] + Selenate [periplasm] → 2 H+ [cytosol] + Selenate [cytosol]. Selenate transport via proton symport (periplasm), encoded by k141_103_30 and k141_13_44.
- ATP [cytosol] + H2O [cytosol] + Selenite [periplasm] → ADP [cytosol] + H+ [cytosol] + Phosphate [cytosol] + Selenite [cytosol]. Selenite ABC transporter (periplasm), encoded by k141_103_30 and k141_13_44.
- H+ [periplasm] + Selenite [periplasm] → H+ [cytosol] + Selenite [cytosol]. Selenite transport via proton symport (periplasm), encoded by k141_103_30 and k141_13_44.
- H+ [periplasm] + Sulfate [periplasm] → H+ [cytosol] + Sulfate [cytosol]. Sulfate transport in via proton symport (periplasm to cytoplasm), encoded by k141_135_54.
- ATP [cytosol] + H2O [cytosol] + Sulfate [periplasm] → ADP [cytosol] + H+ [cytosol] + Phosphate [cytosol] + Sulfate [cytosol]. Sulfate transport via ABC system (periplasm) (EC 3.6.3.25), encoded by k141_13_44 or k141_146_30 or (k141_103_30 and k141_13_44) or (k141_13_44 and k141_54_23) or (k141_13_44 and k141_65_131) or (k141_13_44 and k141_65_86) or (k141_13_44 and k141_73_69).
- ATP [cytosol] + H2O [cytosol] + Thiosulfate [periplasm] → ADP [cytosol] + H+ [cytosol] + Phosphate [cytosol] + Thiosulfate [cytosol]. Thiosulfate transport via ABC system (periplasm) (EC 3.6.3.25), encoded by k141_146_30 or (k141_103_30 and k141_13_44) or (k141_13_44 and k141_54_23) or (k141_13_44 and k141_65_86) or (k141_13_44 and k141_73_69).
- ATP [cytosol] + Cadmium [cytosol] + H2O [cytosol] → ADP [cytosol] + Cadmium [periplasm] + H+ [cytosol] + Phosphate [cytosol]. Cadmium (Cd+2) ABC transporter (periplasm) (EC 3.6.3.3, 3.6.3.46), encoded by k141_65_106.
- Cadmium [periplasm] → Cadmium [cytosol]. Cadmium (+2) transport in via permease (no H+), no gene assigned.
- Cadmium [cytosol] + H+ [periplasm] → Cadmium [periplasm] + H+ [cytosol]. Cadmium (Cd+2) transport out via proton antiport (periplasm), encoded by k141_13_78.
- 2 Chloride [cytosol] + H+ [periplasm] → 2 Chloride [periplasm] + H+ [cytosol]. Chloride transport out via proton antiport (2:1) (periplasm), encoded by k141_32_58.
- Chloride [periplasm] → Chloride [cytosol]. Chloride ion transport in via diffusion (periplasm), no gene assigned.
- ATP [cytosol] + Co2+ [cytosol] + H2O [cytosol] → ADP [cytosol] + Co2+ [periplasm] + H+ [cytosol] + Phosphate [cytosol]. Cobalt (Co+2) ABC transporter (periplasm), encoded by k141_65_106 or (k141_20_4 and k141_20_6).
- ATP [cytosol] + Co2+ [periplasm] + H2O [cytosol] → ADP [cytosol] + Co2+ [cytosol] + H+ [cytosol] + Phosphate [cytosol]. Cobalt II transport via ABC system periplasm I, encoded by k141_20_5 or (k141_20_4 and k141_20_6).
- Co2+ [cytosol] + H+ [periplasm] → Co2+ [periplasm] + H+ [cytosol]. Cobalt (Co+2) transport out via proton antiport (periplasm), encoded by k141_13_78.
- H+ [periplasm] + Potassium [periplasm] → H+ [cytosol] + Potassium [cytosol]. Potassium transport in via proton symport (periplasm), encoded by k141_121_3 or k141_85_41.
- H+ [periplasm] + Potassium [cytosol] → H+ [cytosol] + Potassium [periplasm]. Potassium transport out via proton antiport (periplasm), encoded by k141_25_39 or k141_8_37.
- H+ [periplasm] + Manganese [cytosol] → H+ [cytosol] + Manganese [periplasm]. Manganese (Mn+2) transport out via proton antiport (periplasm), encoded by k141_13_78.
- ATP [cytosol] + H2O [cytosol] + Manganese [periplasm] → ADP [cytosol] + H+ [cytosol] + Manganese [cytosol] + Phosphate [cytosol]. Manganese Mn2 transport via ABC system periplasm (EC 3.6.3.35), encoded by k141_13_60 or k141_3_200 or k141_85_32 or (k141_25_20 and k141_85_29) or (k141_3_200 and k141_85_29) or (k141_85_31 and k141_85_32 and k141_85_33).
- ATP [cytosol] + H2O [cytosol] + Nickel [cytosol] → ADP [cytosol] + H+ [cytosol] + Nickel [periplasm] + Phosphate [cytosol]. Nickle (Ni+2) ABC transporter (periplasm) (EC 3.6.3.24), encoded by k141_65_106.
- ATP [cytosol] + H2O [cytosol] + Nickel [periplasm] → ADP [cytosol] + H+ [cytosol] + Nickel [cytosol] + Phosphate [cytosol]. Nickel transport via ABC system (uptake, periplasm) (EC 3.6.3.24), encoded by k141_20_5 or k141_32_10 or (k141_20_4 and k141_20_6) or (k141_32_12 and k141_64_20) or (k141_64_20 and k141_64_21) or (k141_64_21 and k141_64_22) or (k141_146_58 and k141_64_21 and k141_64_22).
- H+ [periplasm] + Nickel [cytosol] → H+ [cytosol] + Nickel [periplasm]. Nickle (Ni+2) transport out via proton antiport (periplasm), encoded by k141_13_78.
- ATP [cytosol] + H2O [cytosol] + Zinc [cytosol] → ADP [cytosol] + H+ [cytosol] + Phosphate [cytosol] + Zinc [periplasm]. Zinc (Zn+2) ABC transporter, efflux (periplasm) (EC 3.6.3.5), encoded by k141_65_106.
- ATP [cytosol] + H2O [cytosol] + Zinc [periplasm] → ADP [cytosol] + H+ [cytosol] + Phosphate [cytosol] + Zinc [cytosol]. Zinc (Zn+2) transport via ABC system (periplasm) (EC 3.6.3.5), encoded by k141_13_60 or k141_85_31 or (k141_13_60 and k141_85_31) or (k141_13_60 and k141_85_33) or (k141_85_31 and k141_85_32) or (k141_85_31 and k141_85_32 and k141_85_33).
- H+ [periplasm] + Zinc [cytosol] → H+ [cytosol] + Zinc [periplasm]. Zinc (Zn+2) transport out via proton antiport (periplasm), encoded by k141_13_78.

Subsystem: Inorganic Ion Transport and Metabolism